1232428.0 (lanl/friendlyNets): Pyrimidine metabolism
Organism: Megasphaera massiliensis
53 reactions and 33 genes.
The model file names no subsystems; reactions are grouped by the subsystem or pathway that their identifiers have in BiGG, VMH, KEGG or MetaCyc, so a group may be only a fragment of its pathway.

1. ATP:CMP phosphotransferase, EC 2.7.4.14, 2.7.4.25
   ATP + CMP + H+ <=> ADP + CDP  (cytosol)
   Genes: UBS54049.1 or UBS53228.1 or UBS53679.1 or UBS52991.1

2. 2'-Deoxycytidine diphosphate:oxidized-thioredoxin 2'-oxidoreductase, EC 1.17.4.1
   CDP + trdrd => H2O + dCDP + trdox  (cytosol)

3. ATP:dCMP phosphotransferase, EC 2.7.4.14, 2.7.4.25
   dCMP + ATP + H+ <=> dCDP + ADP  (cytosol)
   Genes: UBS54049.1 or UBS53228.1 or UBS53679.1 or UBS52991.1

4. dCTP:cytidine 5'-phosphotransferase, EC 2.7.1.48
   dCTP + Cytidine <=> CMP + H+ + dCDP  (cytosol)
   Genes: UBS53342.1

5. dCTP:uridine 5'-phosphotransferase, EC 2.7.1.48
   Uridine + dCTP <=> H+ + UMP + dCDP  (cytosol)
   Genes: UBS53342.1

6. dATP:uridine 5'-phosphotransferase, EC 2.7.1.48
   dATP + Uridine <=> dADP + H+ + UMP  (cytosol)
   Genes: UBS53342.1

7. Uridine 5'-monophosphate phosphohydrolase, EC 3.1.3.5
   H2O + UMP => Phosphate + Uridine  (cytosol)
   Genes: UBS53278.1 or UBS54131.1 or UBS54130.1 or UBS54607.1

8. dTTP:uridine 5'-phosphotransferase, EC 2.7.1.48
   Uridine + TTP => H+ + UMP + dTDP  (cytosol)
   Genes: UBS53342.1

9. dGTP:uridine 5'-phosphotransferase, EC 2.7.1.48
   dGTP + Uridine <=> H+ + UMP + dGDP  (cytosol)
   Genes: UBS53342.1

10. ATP:UMP phosphotransferase, EC 2.7.4.14, 2.7.4.22, 2.7.4.4
   ATP + H+ + UMP <=> ADP + UDP  (cytosol)
   Genes: UBS54125.1

11. dUTP:uridine 5'-phosphotransferase, EC 2.7.1.48
   Uridine + dUTP <=> H+ + UMP + dUDP  (cytosol)
   Genes: UBS53342.1

12. dUTP:cytidine 5'-phosphotransferase, EC 2.7.1.48
   dUTP + Cytidine <=> dUDP + CMP + H+  (cytosol)
   Genes: UBS53342.1

13. ATP:dUMP phosphotransferase, EC 2.7.4.4, 2.7.4.9
   dUMP + ATP + H+ <=> ADP + dUDP  (cytosol)
   Genes: UBS52942.1

14. dGTP:cytidine 5'-phosphotransferase, EC 2.7.1.48
   dGTP + Cytidine <=> CMP + H+ + dGDP  (cytosol)
   Genes: UBS53342.1

15. ATP:dTMP phosphotransferase, EC 2.7.4.12, 2.7.4.13, 2.7.4.9
   ATP + H+ + dTMP <=> ADP + dTDP  (cytosol)
   Genes: UBS52942.1

16. ATP:dTDP phosphotransferase, EC 2.7.4.6
   ATP + dTDP => ADP + TTP  (cytosol)

17. dTTP:cytidine 5'-phosphotransferase, EC 2.7.1.48
   TTP + Cytidine => CMP + H+ + dTDP  (cytosol)
   Genes: UBS53342.1

18. UTP:uridine 5'-phosphotransferase, EC 2.7.1.48
   UTP + Uridine => UDP + H+ + UMP  (cytosol)
   Genes: UBS53342.1

19. Uridine:phosphate alpha-D-ribosyltransferase, EC 2.4.2.2, 2.4.2.3
   Phosphate + Uridine <=> Uracil + Ribose 1-phosphate  (cytosol)
   Genes: UBS53708.1

20. UMP:diphosphate phospho-alpha-D-ribosyltransferase, EC 2.4.2.9
   Uracil + PRPP => PPi + H+ + UMP  (cytosol)
   Genes: UBS53183.1 and UBS53309.1

21. deoxyuridine:orthophosphate 2-deoxy-D-ribosyltransferase, EC 2.4.2.1, 2.4.2.23, 2.4.2.3
   Phosphate + Deoxyuridine <=> Uracil + deoxyribose-1-phosphate  (cytosol)
   Genes: UBS54258.1 or UBS53708.1

22. thymidine:phosphate deoxy-alpha-D-ribosyltransferase, EC 2.4.2.2, 2.4.2.4
   Thymidine + Phosphate <=> Thymine + deoxyribose-1-phosphate  (cytosol)
   Genes: UBS53708.1

23. Cytidine:orthophosphate alpha-D-ribosyltransferase, EC 2.4.2.2
   Phosphate + Cytidine <=> Cytosine + Ribose 1-phosphate  (cytosol)
   Genes: UBS53708.1

24. dATP:cytidine 5'-phosphotransferase, EC 2.7.1.48
   dATP + Cytidine <=> CMP + H+ + dADP  (cytosol)
   Genes: UBS53342.1

25. NADPH:oxidized-thioredoxin oxidoreductase, EC 1.6.4.5, 1.8.1.9
   NADPH + H+ + trdox <=> NADP + trdrd  (cytosol)
   Genes: UBS53544.1

26. 2'-Deoxyuridine 5'-triphosphate:oxydized-thioredoxin 2'-oxidoreductase, EC 1.17.4.2
   trdrd + CTP => trdox + H2O + dCTP  (cytosol)
   Genes: UBS54436.1

27. dCTP aminohydrolase, EC 3.5.4.13
   H2O + H+ + dCTP => NH3 + dUTP  (cytosol)
   Genes: UBS54025.1

28. dUTP nucleotidohydrolase, EC 3.6.1.19, 3.6.1.23
   H2O + dUTP => PPi + 2 H+ + dUMP  (cytosol)
   Genes: UBS53704.1

29. 2'-Deoxyuridine 5'-monophosphate phosphohydrolase, EC 3.1.3.5
   H2O + dUMP => Phosphate + Deoxyuridine  (cytosol)
   Genes: UBS54131.1 or UBS54130.1 or UBS54607.1 or UBS53278.1 or UBS53278.1

30. 5,10-Methylenetetrahydrofolate:dUMP C-methyltransferase, EC 2.1.1.45
   5-10-Methylenetetrahydrofolate + dUMP => dTMP + Dihydrofolate  (cytosol)
   Genes: UBS53627.1

31. Thymidylate 5'-phosphohydrolase, EC 3.1.3.35, 3.1.3.5
   dTMP + H2O => Phosphate + Thymidine  (cytosol)
   Genes: UBS53278.1 or UBS54131.1 or UBS54130.1 or UBS54607.1

32. 2'-Deoxyuridine 5'-triphosphate:oxydized-thioredoxin 2'-oxidoreductase, EC 1.17.4.2
   UTP + trdrd => H2O + dUTP + trdox  (cytosol)
   Genes: UBS54436.1

33. 2'-Deoxyuridine 5'-diphosphate:oxidized-thioredoxin 2'-oxidoreductase, EC 1.17.4.1
   UDP + trdrd => H2O + dUDP + trdox  (cytosol)

34. ATP:CDP phosphotransferase, EC 2.7.4.6
   ATP + CDP => ADP + CTP  (cytosol)

35. CTP aminohydrolase, EC 3.5.4.13
   H2O + CTP + H+ => NH3 + UTP  (cytosol)
   Genes: UBS54025.1

36. Uridine triphosphate pyrophosphohydrolase, EC 3.6.1.19, 3.6.1.8
   H2O + UTP => PPi + 2 H+ + UMP  (cytosol)
   Genes: UBS54115.1

37. UTP:L-glutamine amido-ligase (ADP-forming), EC 6.3.4.2
   H2O + ATP + L-Glutamine + UTP => ADP + Phosphate + L-Glutamate + CTP + 2 H+  (cytosol)
   Genes: UBS54621.1

38. CTP diphosphohydrolase (diphosphate-forming), EC 3.6.1.-, 3.6.1.65, 3.6.1.8
   H2O + CTP => PPi + CMP + 2 H+  (cytosol)
   Genes: UBS54115.1

39. UTP:ammonia ligase(ADP-forming), EC 6.3.4.2
   ATP + NH3 + UTP => ADP + Phosphate + CTP + 2 H+  (cytosol)
   Genes: UBS54621.1

40. 2'-Deoxycytidine 5'-monophosphate phosphohydrolase, EC 3.1.3.-, 3.1.3.5
   H2O + dCMP => Deoxycytidine + Phosphate  (cytosol)
   Genes: UBS53278.1 or UBS54131.1 or UBS54130.1 or UBS54607.1

41. Deoxycytidine aminohydrolase, EC 3.5.4.14, 3.5.4.5
   H2O + H+ + Deoxycytidine => Deoxyuridine + NH3  (cytosol)
   Genes: UBS53279.1

42. (S)-Dihydroorotate amidohydrolase, EC 3.5.2.3
   S-Dihydroorotate + H2O <=> N-Carbamoyl-L-aspartate + H+  (cytosol)
   Genes: UBS54685.1

43. Cytidine-5'-monophosphate phosphohydrolase, EC 3.1.3.5, 3.1.3.91
   H2O + CMP => Phosphate + Cytidine  (cytosol)
   Genes: UBS53278.1 or UBS54131.1 or UBS54130.1 or UBS54607.1

44. Cytidine aminohydrolase, EC 3.5.4.5
   H2O + H+ + Cytidine => NH3 + Uridine  (cytosol)
   Genes: UBS53279.1

45. P1,P4-bis(5'-uridyl)-tetraphosphate uridylohydrolase, EC 3.6.1.17
   UppppU + H2O => UTP + H+ + UMP  (cytosol)
   Genes: UBS52873.1

46. hydrogen-carbonate:L-glutamine amido-ligase (ADP-forming, carbamate-phosphorylating), EC 6.3.5.5
   H2O + 2 ATP + L-Glutamine + H2CO3 => 2 ADP + Phosphate + L-Glutamate + 2 H+ + Carbamoylphosphate  (cytosol)
   Genes: UBS54683.1 and UBS54684.1

47. Carbamoyl-phosphate:L-aspartate carbamoyltransferase, EC 2.1.3.2
   L-Aspartate + Carbamoylphosphate => Phosphate + H+ + N-Carbamoyl-L-aspartate  (cytosol)
   Genes: UBS54686.1

48. (S)-dihydroorotate:NAD+ oxidoreductase, EC 1.3.1.14, 1.3.3.2
   NAD + S-Dihydroorotate <=> NADH + H+ + Orotate  (cytosol)
   Genes: UBS53961.1 or UBS53960.1

49. Orotidine-5'-phosphate:diphosphate phospho-alpha-D-ribosyl-transferase, EC 2.4.2.10
   Orotate + PRPP => PPi + H+ + Orotidylic acid  (cytosol)
   Genes: UBS54691.1

50. orotidine-5'-phosphate carboxy-lyase (UMP-forming), EC 4.1.1.23
   Orotidylic acid + H+ => UMP + CO2  (cytosol)
   Genes: UBS54692.1

51. 5,6-Dihydrouracil amidohydrolase, EC 3.5.2.2
   Hydrouracil + H2O => 3-Ureidopropanoate + H+  (cytosol)
   Genes: UBS52689.1

52. 5,6-Dihydrothymine amidohydrolase, EC 3.5.2.2
   Dihydrothymine + H2O => 3-Ureidoisobutyrate + H+  (cytosol)
   Genes: UBS52689.1

53. ATP:UDP phosphotransferase, EC 2.7.4.6
   ATP + UDP => ADP + UTP  (cytosol)

Genes: UBS54049.1, UBS53228.1, UBS53679.1, UBS52991.1, UBS53342.1, UBS53278.1, UBS54131.1, UBS54130.1, UBS54607.1, UBS54436.1, UBS54692.1, UBS54691.1, UBS54685.1, UBS54115.1, UBS53708.1, UBS53183.1, UBS53309.1, UBS54621.1, UBS54686.1, UBS52873.1, UBS54025.1, UBS54683.1, UBS54684.1, UBS53961.1, UBS53960.1, UBS52942.1, UBS53279.1, UBS52689.1, UBS54125.1, UBS54258.1, UBS53704.1, UBS53544.1, UBS53627.1